bin18.mdl (vicru93/Community-scale-metabolic-modelling-in-AD): Lysine biosynthesis
Organism: an organism or community that the file does not name
10 reactions and 14 genes.
The model file names no subsystems; reactions are grouped by the subsystem or pathway that their identifiers have in BiGG, VMH, KEGG or MetaCyc, so a group may be only a fragment of its pathway.

- LL-2,6-Diaminopimelate <=> meso-2,6-Diaminopimelate in the cytosol. LL-2,6-Diaminoheptanedioate 2-epimerase (EC 5.1.1.7), encoded by bin18.fa_assembly.RAST.CDS.674 and bin18.fa_assembly.RAST.CDS.674_mRNA.
- ATP + meso-2,6-Diaminopimelate + UDP-N-acetylmuramoyl-L-alanyl-D-glutamate => ADP + Phosphate + H+ + UDP-N-acetylmuramoyl-L-alanyl-D-gamma-glutamyl-meso-2-6-diaminopimelate in the cytosol. UDP-N-acetylmuramoyl-L-alanyl-D-glutamate:(L)-meso-2,6-diaminoheptanedioate gamma-ligase (ADP-forming) (EC 6.3.2.13), encoded by bin18.fa_assembly.RAST.CDS.321_mRNA and bin18.fa_assembly.RAST.CDS.321.
- ATP + Ala-Ala + UDP-N-acetylmuramoyl-L-alanyl-D-gamma-glutamyl-meso-2-6-diaminopimelate => ADP + Phosphate + H+ + UDP-N-acetylmuramoyl-L-alanyl-D-glutamyl-6-carboxy-L-lysyl-D-alanyl- D-alanine in the cytosol. UDP-N-acetylmuramoyl-L-alanyl-D-glutamyl-meso-2,6-diaminoheptanedioate:D-alanyl-D-alanine ligase(ADP-forming) (EC 6.3.2.15, 6.3.2.10), encoded by bin18.fa_assembly.RAST.CDS.727 and bin18.fa_assembly.RAST.CDS.727_mRNA.
- H+ + meso-2,6-Diaminopimelate => CO2 + L-Lysine in the cytosol. meso-2,6-diaminoheptanedioate carboxy-lyase (L-lysine-forming) (EC 4.1.1.20), encoded by bin18.fa_assembly.RAST.CDS.1840 and bin18.fa_assembly.RAST.CDS.1840_mRNA.
- 2-Oxoglutarate + LL-2,6-Diaminopimelate => H2O + L-Glutamate + H+ + tetrahydrodipicolinate in the cytosol. LL-2,6-diaminoheptanedioate:2-oxoglutarate aminotransferase (EC 2.6.1.83), encoded by bin18.fa_assembly.RAST.CDS.675 and bin18.fa_assembly.RAST.CDS.675_mRNA.
- NADP + tetrahydrodipicolinate <=> NADPH + H+ + Dihydrodipicolinate in the cytosol. 2,3,4,5-Tetrahydrodipicolinate:NADP+ oxidoreductase (EC 1.3.1.26), encoded by bin18.fa_assembly.RAST.CDS.1009 and bin18.fa_assembly.RAST.CDS.1009_mRNA.
- H2O + NADP + tetrahydrodipicolinate <=> NADPH + H+ + (2S,4S)-4-Hydroxy-2,3,4,5-tetrahydrodipicolinate in the cytosol. 2,3,4,5-tetrahydrodipicolinate:NADP+ 4-oxidoreductase, encoded by bin18.fa_assembly.RAST.CDS.1009 and bin18.fa_assembly.RAST.CDS.1009_mRNA.
- H2O + NAD + tetrahydrodipicolinate <=> NADH + H+ + (2S,4S)-4-Hydroxy-2,3,4,5-tetrahydrodipicolinate in the cytosol. 2,3,4,5-tetrahydrodipicolinate:NAD+ 4-oxidoreductase (EC 1.17.1.8), encoded by bin18.fa_assembly.RAST.CDS.1009 and bin18.fa_assembly.RAST.CDS.1009_mRNA.
- Pyruvate + L-Aspartate4-semialdehyde => H2O + H+ + (2S,4S)-4-Hydroxy-2,3,4,5-tetrahydrodipicolinate in the cytosol. L-aspartate-4-semialdehyde hydro-lyase [adding pyruvate and cyclizing; (2S,4S)-4-hydroxy-2,3,4,5-tetrahydrodipicolinate-forming] (EC 4.3.3.7), encoded by bin18.fa_assembly.RAST.CDS.1008_mRNA and bin18.fa_assembly.RAST.CDS.1008.
- L-2-Amino-6-oxopimelate => H2O + H+ + tetrahydrodipicolinate in the cytosol. rxn03012 (EC 3.5.99.-), no gene assigned.